Ubiquinone and other terpenoid-quinone biosynthesis in Calothrix sp. PCC 6303
Subsystem of Path2Models BMID000000142425, a genome-scale metabolic model of Calothrix sp. PCC 6303. It holds 26 reactions and 20 genes.
The model assigns no subsystems; reactions are grouped by the KEGG pathway of their KEGG reaction, so a group may be only a fragment of its pathway. Arrows are two-way because the pipeline did not curate directions.

1. 4-(2-carboxyphenyl)-4-oxobutanoyl-CoA dehydratase (cyclizing) (MNXR32993_i), EC 4.1.3.36
   H2O + 1,4-dihydroxy-2-naphthoyl-CoA(4-) <-> H(+) + 4-(2'-carboxyphenyl)-4-oxobutyryl-CoA  (intracellular)
   Genes: Cal6303_0773

2. O-Succinylbenzoate:CoA ligase (AMP-forming) (MNXR33936_i), EC 6.2.1.26
   diphosphate(3-) + AMP + 4-(2'-carboxyphenyl)-4-oxobutyryl-CoA <-> CoA + 2-succinatobenzoate + ATP  (intracellular)
   Genes: Cal6303_4481

3. (1R,6R)-6-hydroxy-2-succinylcyclohexa-2,4-diene-1-carboxylate hydrolyase (2-succinylbenzoate-forming) (MNXR4945_i), EC 4.2.1.113
   2-succinatobenzoate + H2O <-> (1R,6R)-2-(3-carboxylatopropanoyl)-6-hydroxycyclohexa-2,4-diene-1-carboxylate  (intracellular)
   Genes: Cal6303_4482

4. 2-succinyl-6-hydroxy-2,4-cyclohexadiene-1-carboxylate synthase (MNXR57288_i), EC 4.2.99.20
   (1R,6R)-2-(3-carboxylatopropanoyl)-6-hydroxycyclohexa-2,4-diene-1-carboxylate + pyruvate <-> 2-succinyl-5-enolpyruvyl-6-hydroxy-3-cyclohexene-1-carboxylate  (intracellular)
   Genes: Cal6303_3133

5. 2-succinyl-5-enolpyruvyl-6-hydroxy-3-cyclohexene-1-carboxylate synthase (MNXR57284_i), EC 2.2.1.9
   H(+) + 2-oxoglutarate + isochorismate(2-) <-> CO(2) + 2-succinyl-5-enolpyruvyl-6-hydroxy-3-cyclohexene-1-carboxylate  (intracellular)
   Genes: Cal6303_0772

6. 4-hydroxy-3-polyprenylbenzoate carboxy-lyase (MNXR59754_i), EC 4.1.1.-
   H(+) + 4-Hydroxy-3-polyprenylbenzoate <-> CO(2) + 2-Polyprenylphenol  (intracellular)
   Genes: Cal6303_1049 or Cal6303_1086

7. 3-octaprenyl-4-hydroxybenzoate carboxy-lyase (MNXR3978_i), EC 4.1.1.-
   H(+) + 4-hydroxy-3-octaprenylbenzoate <-> CO(2) + 2-octaprenylphenol  (intracellular)
   Genes: Cal6303_1049 or Cal6303_1086

8. 4-Hydroxyphenylpyruvate:oxygen oxidoreductase (hydroxylating,decarboxylating) (MNXR120_i), EC 1.13.11.27
   CO(2) + homogentisate <-> 3-(4-hydroxyphenyl)pyruvate + dioxygen  (intracellular)
   Genes: Cal6303_0145

9. L-tyrosine:2-oxoglutarate aminotransferase (MNXR32524_i), EC 2.6.1.1, 2.6.1.5, 2.6.1.57, 2.6.1.9
   2-oxoglutarate + L-tyrosine zwitterion <-> 3-(4-hydroxyphenyl)pyruvate + L-glutamate  (intracellular)
   Genes: Cal6303_0072 or Cal6303_5220

10. R08773 (MNXR18374_i), EC 1.14.13.-
   H2O + 2-Polyprenyl-6-methoxy-1,4-benzoquinone <-> dioxygen + 2-Polyprenyl-6-methoxyphenol  (intracellular)
   Genes: Cal6303_3828

11. R04989 (MNXR36135_i), EC 1.14.13.-
   2-methoxy-6-(all-trans-octaprenyl)phenol + dioxygen + NADPH <-> 6-methoxy-2-octaprenyl-1,4-benzoquinone + H2O + NADP(+)  (intracellular)
   Genes: Cal6303_3828

12. methyltransferase (MNXR56039_i), EC 2.1.1.163, 2.1.1.201
   H(+) + S-adenosyl-L-homocysteine + 2-Octaprenyl-3-methyl-6-methoxy-1,4-benzoquinone <-> S-adenosyl-L-methionine + 6-methoxy-2-octaprenyl-1,4-benzoquinone  (intracellular)
   Genes: Cal6303_3738 or Cal6303_4082

13. R06859 (MNXR60302_i), EC 2.1.1.163
   H(+) + Phylloquinone + S-adenosyl-L-homocysteine <-> S-adenosyl-L-methionine + demethylphylloquinone  (intracellular)
   Genes: Cal6303_3738 or Cal6303_4082

14. R06858 (MNXR60301_i), EC 2.5.1.-
   1,4-dihydroxy-2-naphthoate + Phytyl diphosphate <-> diphosphate(3-) + CO(2) + demethylphylloquinone  (intracellular)
   Genes: Cal6303_4483

15. all-trans-polyprenyl diphosphate:1,4-dihydroxy-2-naphthoate polyprenyltransferase (MNXR59899_i), EC 2.5.1.74
   1,4-dihydroxy-2-naphthoate + all-trans-Octaprenyl diphosphate <-> diphosphate(3-) + CO(2) + 2-Demethylmenaquinone  (intracellular)
   Genes: Cal6303_4483

16. S-adenosyl-L-methione:demethylmenaquinone methyltransferase (MNXR59755_i), EC 2.1.1.163
   H(+) + S-adenosyl-L-homocysteine + Menaquinone <-> S-adenosyl-L-methionine + 2-Demethylmenaquinone  (intracellular)
   Genes: Cal6303_3738 or Cal6303_4082

17. S-adenosyl-L-methionine:delta-tocopherol 5-O-methyltransferase (MNXR10355_i), EC 2.1.1.95
   H(+) + S-adenosyl-L-homocysteine + beta-tocopherol <-> S-adenosyl-L-methionine + delta-tocopherol  (intracellular)
   Genes: Cal6303_2077

18. R07503 (MNXR17347_i)
   delta-tocopherol <-> 2-methyl-6-phytyl-1,4-benzoquinol  (intracellular)
   Genes: Cal6303_4731

19. phytyl-diphosphate:homogentisate phytyltransferase (decarboxylating) (MNXR60424_i), EC 2.5.1.-
   H(+) + homogentisate + Phytyl diphosphate <-> H(+) + diphosphate(3-) + CO(2) + 2-methyl-6-phytyl-1,4-benzoquinol  (intracellular)
   Genes: Cal6303_2078

20. Polyisopentenylpyrolinate:4-hydroxybenzoate nonaprenyltransferase (MNXR59756_i), EC 2.5.1.-, 2.5.1.39
   H(+) + diphosphate(3-) + 4-Hydroxy-3-polyprenylbenzoate <-> 4-hydroxybenzoate + all-trans-Polyprenyl diphosphate  (intracellular)
   Genes: Cal6303_0959

21. all-trans-octaprenyl-diphosphate:4-hydroxybenzoate 3-octaprenyltransferase (MNXR55621_i), EC 2.5.1.-, 2.5.1.39
   4-hydroxybenzoate + all-trans-Octaprenyl diphosphate <-> diphosphate(3-) + 4-hydroxy-3-octaprenylbenzoate  (intracellular)
   Genes: Cal6303_0959

22. S-adenosyl-L-methionine:gamma-tocopherol 5-O-methyltransferase (MNXR6233_i), EC 2.1.1.95
   H(+) + S-adenosyl-L-homocysteine + (+)-alpha-tocopherol <-> S-adenosyl-L-methionine + gamma-tocopherol  (intracellular)
   Genes: Cal6303_2077

23. R08774 (MNXR60917_i), EC 2.1.1.201
   S-adenosyl-L-homocysteine + 2-Polyprenyl-3-methyl-6-methoxy-1,4-benzoquinone <-> S-adenosyl-L-methionine + 2-Polyprenyl-6-methoxy-1,4-benzoquinone  (intracellular)
   Genes: Cal6303_3738 or Cal6303_4082

24. R07502 (MNXR6222_i)
   gamma-tocopherol <-> 2,3-dimethyl-6-phytyl-1,4-benzoquinol  (intracellular)
   Genes: Cal6303_4731

25. chorismate hydroxymutase (MNXR3070_i), EC 5.4.4.2, 5.4.99.6
   chorismate(2-) <-> isochorismate(2-)  (intracellular)
   Genes: Cal6303_4484

26. 1,4-dihydroxy-2-naphthoyl-CoA hydrolase (MNXR9109_i), EC 3.1.2.28
   H2O + 1,4-dihydroxy-2-naphthoyl-CoA(4-) <-> H(+) + CoA + 1,4-dihydroxy-2-naphthoate  (intracellular)
   Genes: Cal6303_4480

Genes: Cal6303_3133, Cal6303_0773, Cal6303_4481, Cal6303_4482, Cal6303_0772, Cal6303_1049, Cal6303_1086, Cal6303_4484, Cal6303_4480, Cal6303_0145, Cal6303_0959, Cal6303_3738, Cal6303_4082, Cal6303_4731, Cal6303_4483, Cal6303_2077, Cal6303_2078, Cal6303_3828, Cal6303_0072, Cal6303_5220